Glycerolipid metabolism in Desulfovibrio desulfuricans (strain G20)
Subsystem of Path2Models BMID000000140766, a genome-scale metabolic model of Desulfovibrio desulfuricans (strain G20). It holds 9 reactions and 16 genes.
The model assigns no subsystems; reactions are grouped by the KEGG pathway of their KEGG reaction, so a group may be only a fragment of its pathway. Arrows are two-way because the pipeline did not curate directions.

1. UDPglucose:1,2-diacylglycerol 3-D-glucosyltransferase, EC 2.4.1.157
   H(+) + UDP + 3-D-Glucosyl-1,2-diacylglycerol <-> UDP-D-glucose(2-) + 1,2-diacyl-sn-glycerol  (intracellular)
   Genes: Dde_1852

2. acyl-CoA:1-acyl-sn-glycerol-3-phosphate 2-O-acyltransferase, EC 2.3.1.51
   a 1,2-diacylglycerol-3-phosphate + CoA <-> 1-acyl-sn-glycerol 3-phosphate + acyl-CoA  (intracellular)
   Genes: Dde_1136 or Dde_2001 or MetaCyc_GH1L_986_MONOMER

3. acyl-CoA:sn-glycerol-3-phosphate 1-O-acyltransferase, EC 2.3.1.15
   CoA + 1-acyl-sn-glycerol 3-phosphate <-> acyl-CoA + sn-glycerol 3-phosphate(2-)  (intracellular)
   Genes: Dde_0172 or Dde_2427 or MetaCyc_GH1L_134_MONOMER

4. ATP:glycerol 3-phosphotransferase, EC 2.7.1.30
   H(+) + sn-glycerol 3-phosphate(2-) + ADP <-> ATP + alditol  (intracellular)
   Genes: Dde_0410 or MetaCyc_GH1L_347_MONOMER

5. sn-glycerol-3-phosphate phosphohydrolase, EC 3.1.3.21
   H2O + sn-glycerol 3-phosphate(2-) <-> alditol + phosphate  (intracellular)
   Genes: Dde_0410

6. glycerol:NAD+ 2-oxidoreductase, EC 1.1.1.1, 1.1.1.14, 1.1.1.287, 1.1.1.6, 1.1.99.22
   H(+) + NADH(2-) + glycerone <-> NAD(+) + alditol  (intracellular)

7. D-Glyceraldehyde:NAD+ oxidoreductase, EC 1.2.1.3
   H2O + D-glyceraldehyde + NAD(+) <-> 2 H(+) + NADH(2-) + D-glycerate  (intracellular)
   Genes: Dde_3121 or MetaCyc_GH1L_2782_MONOMER

8. ATP:(R)-glycerate 3-phosphotransferase, EC 2.7.1.31
   H(+) + 3-phospho-D-glycerate + ADP <-> D-glycerate + ATP  (intracellular)
   Genes: MetaCyc_GH1L_2461_MONOMER

9. ATP:glycerone phosphotransferase, EC 2.7.1.29
   H(+) + ADP + glycerone phosphate <-> ATP + glycerone  (intracellular)
   Genes: Dde_1178 or Dde_1179 or MetaCyc_GH1L_1023_MONOMER or MetaCyc_GH1L_1022_MONOMER